Methane metabolism - Rahnella aquatilis HX2
KEGG pathway raa00680
Organism: Rahnella aquatilis HX2 (Prokaryotes > Bacteria > Enterobacteria > Rahnella)
The steps and any description are KEGG's general ones. This genome's genes are matched to them by orthology.
Class: Metabolism > Energy metabolism

## Serine biosynthesis, glycerate-3P => serine (module M00020, complete in this genome)
1. 3-Phospho-D-glycerate => 3-Phosphonooxypyruvate. 3-Phospho-D-glycerate + NAD+ <=> 3-Phosphonooxypyruvate + NADH + H+ (R01513, EC 1.1.1.95). Catalysed by D-3-phosphoglycerate dehydrogenase / 2-oxoglutarate reductase: Q7S_17655, Q7S_17675.
2. 3-Phosphonooxypyruvate => O-Phospho-L-serine. O-Phospho-L-serine + 2-Oxoglutarate <=> 3-Phosphonooxypyruvate + L-Glutamate (R04173, EC 2.6.1.52). Catalysed by phosphoserine aminotransferase: Q7S_16430, Q7S_07275.
3. O-Phospho-L-serine => L-Serine. O-Phospho-L-serine + H2O <=> L-Serine + Orthophosphate (R00582, EC 3.1.3.3). Catalysed by phosphoserine phosphatase: serB (Q7S_19435).

## Formaldehyde assimilation, xylulose monophosphate pathway (module M00344, partly present)
1. Formaldehyde => Glycerone. Reaction R01440. No gene is listed for this step.
2. Glycerone => Glycerone phosphate. Reaction R01011. No gene is listed for this step.
3. Glycerone phosphate <=> D-Fructose 1,6-bisphosphate. D-Fructose 1,6-bisphosphate <=> Glycerone phosphate + D-Glyceraldehyde 3-phosphate (R01068, EC 4.1.2.13). Catalysed by fructose-bisphosphate aldolase, class II: Q7S_17730; fructose-bisphosphate aldolase, class I: Q7S_22946.
4. D-Fructose 1,6-bisphosphate => D-Fructose 6-phosphate. D-Fructose 1,6-bisphosphate + H2O <=> D-Fructose 6-phosphate + Orthophosphate (R00762, EC 3.1.3.11). Catalysed by fructose-1,6-bisphosphatase II: glpX (Q7S_21935); fructose-1,6-bisphosphatase I: Q7S_02290.

## Further reactions
* Glycine => L-Serine. 5,10-Methylenetetrahydrofolate + Glycine + H2O <=> Tetrahydrofolate + L-Serine (R00945, EC 2.1.2.1). Catalysed by glycine hydroxymethyltransferase: glyA (Q7S_04910).
* 2-Phospho-D-glycerate <=> Phosphoenolpyruvate. 2-Phospho-D-glycerate <=> Phosphoenolpyruvate + H2O (R00658, EC 4.2.1.11). Catalysed by enolase 1/2/3: eno (Q7S_03045).
* Phosphoenolpyruvate => Oxaloacetate. Orthophosphate + Oxaloacetate <=> H2O + Phosphoenolpyruvate + CO2 (R00345, EC 4.1.1.31). Catalysed by phosphoenolpyruvate carboxylase: Q7S_21855.
* Oxaloacetate => (S)-Malate. (S)-Malate + NAD+ <=> Oxaloacetate + NADH + H+ (R00342, EC 1.1.1.37). Catalysed by malate dehydrogenase: Q7S_02315.
* Acetate <=> Acetyl phosphate. ATP + Acetate <=> ADP + Acetyl phosphate (R00315, EC 2.7.2.1). Catalysed by acetate kinase: Q7S_06010.
* Acetyl phosphate <=> Acetyl-CoA. Acetyl-CoA + Orthophosphate <=> CoA + Acetyl phosphate (R00230, EC 2.3.1.8). Catalysed by phosphate acetyltransferase: Q7S_06005.
* Acetate <=> Acetyl-CoA. ATP + Acetate + CoA <=> AMP + Diphosphate + Acetyl-CoA (R00235, EC 6.2.1.1). Catalysed by acetyl-CoA synthetase: Q7S_01925.
* (2R)-O-Phospho-3-sulfolactate => (2R)-3-Sulfolactate. (2R)-O-Phospho-3-sulfolactate + H2O <=> (2R)-3-Sulfolactate + Orthophosphate (R05789, EC 3.1.3.71). Catalysed by 2-phosphosulfolactate phosphatase: Q7S_22911.
* (2R)-3-Sulfolactate => 3-Sulfopyruvate. (2R)-3-Sulfolactate + NAD+ <=> 3-Sulfopyruvate + NADH + H+ (R07136, EC 1.1.1.37). Catalysed by malate dehydrogenase: Q7S_02315.
* D-Fructose 6-phosphate => D-Fructose 1,6-bisphosphate. ATP + D-Fructose 6-phosphate <=> ADP + D-Fructose 1,6-bisphosphate (R00756, EC 2.7.1.11). Catalysed by 6-phosphofructokinase 1: Q7S_21970; 6-phosphofructokinase 2: Q7S_03610.
* L-Serine => 5,10-Methylenetetrahydromethanopterin. L-Serine + 5,6,7,8-Tetrahydromethanopterin <=> 5,10-Methylenetetrahydromethanopterin + Glycine + H2O (R09099, EC 2.1.2.1). Catalysed by glycine hydroxymethyltransferase: glyA.
* 2-Phospho-D-glycerate <=> 3-Phospho-D-glycerate (R01518, EC 5.4.2.11, 5.4.2.12). Catalysed by 2,3-bisphosphoglycerate-dependent phosphoglycerate mutase: gpmA (Q7S_15755); 2,3-bisphosphoglycerate-independent phosphoglycerate mutase: Q7S_22020; 2,3-bisphosphoglycerate-dependent phosphoglycerate mutase: Q7S_19370.
* Formate => CO2. Formate + NAD+ <=> H+ + CO2 + NADH (R00519, EC 1.17.1.9). Catalysed by formate dehydrogenase iron-sulfur subunit: Q7S_00215; formate dehydrogenase subunit gamma: Q7S_00220.
* CO2 => Formate. CO2 + Hydrogen <=> Formate (R12754, EC 1.17.98.5). Catalysed by formate dehydrogenase (hydrogenase) / hydrogen-dependent carbon dioxide reductase: Q7S_05530.
* Pyruvate => Phosphoenolpyruvate. ATP + Pyruvate + H2O <=> AMP + Phosphoenolpyruvate + Orthophosphate (R00199, EC 2.7.9.2). Catalysed by pyruvate, water dikinase: Q7S_13970.
* S-(Hydroxymethyl)glutathione => S-Formylglutathione. S-(Hydroxymethyl)glutathione + NAD+ <=> S-Formylglutathione + NADH + H+ (R06983, EC 1.1.1.284). Catalysed by S-(hydroxymethyl)glutathione dehydrogenase / alcohol dehydrogenase: Q7S_06810.
* S-Formylglutathione => Formate. S-Formylglutathione + H2O <=> Formate + Glutathione (R00527, EC 3.1.2.12). Catalysed by S-formylglutathione hydrolase: Q7S_06805.

## Modules complete in this genome
* Serine biosynthesis, glycerate-3P => serine (M00020)
